Transport, extracellular in an organism or community that the file does not name
Subsystem of bin51.mdl (vicru93/Community-scale-metabolic-modelling-in-AD), a genome-scale metabolic model of an organism or community that the file does not name. It holds 11 reactions and 46 genes.
The model file names no subsystems; reactions are grouped by the subsystem or pathway that their identifiers have in BiGG, VMH, KEGG or MetaCyc, so a group may be only a fragment of its pathway.

1. Transport of succinate, extracellular, EC 2.A.56.-.-
   Succinate [extracellular space] + H+ [extracellular space] ⇌ Succinate [cytosol] + H+ [cytosol]
   Genes: bin51.fa_assembly.RAST.CDS.2334 and bin51.fa_assembly.RAST.CDS.2384 and bin51.fa_assembly.RAST.CDS.2384_mRNA and bin51.fa_assembly.RAST.CDS.2524_mRNA and bin51.fa_assembly.RAST.CDS.2447_mRNA and bin51.fa_assembly.RAST.CDS.2050 and bin51.fa_assembly.RAST.CDS.1919 and bin51.fa_assembly.RAST.CDS.992 and bin51.fa_assembly.RAST.CDS.2524 and bin51.fa_assembly.RAST.CDS.1986_mRNA and bin51.fa_assembly.RAST.CDS.1891_mRNA and bin51.fa_assembly.RAST.CDS.996_mRNA and bin51.fa_assembly.RAST.CDS.946_mRNA and bin51.fa_assembly.RAST.CDS.1891 and bin51.fa_assembly.RAST.CDS.736 and bin51.fa_assembly.RAST.CDS.1882_mRNA and bin51.fa_assembly.RAST.CDS.909_mRNA and bin51.fa_assembly.RAST.CDS.1986 and bin51.fa_assembly.RAST.CDS.1830 and bin51.fa_assembly.RAST.CDS.1056 and bin51.fa_assembly.RAST.CDS.736_mRNA and bin51.fa_assembly.RAST.CDS.2447 and bin51.fa_assembly.RAST.CDS.1882 and bin51.fa_assembly.RAST.CDS.1830_mRNA and bin51.fa_assembly.RAST.CDS.996 and bin51.fa_assembly.RAST.CDS.909 and bin51.fa_assembly.RAST.CDS.1919_mRNA and bin51.fa_assembly.RAST.CDS.946 and bin51.fa_assembly.RAST.CDS.2050_mRNA and bin51.fa_assembly.RAST.CDS.2334_mRNA and bin51.fa_assembly.RAST.CDS.1056_mRNA and bin51.fa_assembly.RAST.CDS.992_mRNA

2. potassium irreversible transport via proton symporter, EC 2.A.37.-.-
   H+ [extracellular space] + K+ [extracellular space] ⇌ H+ [cytosol] + K+ [cytosol]
   Genes: (bin51.fa_assembly.RAST.CDS.2027_mRNA and bin51.fa_assembly.RAST.CDS.2028 and bin51.fa_assembly.RAST.CDS.2027 and bin51.fa_assembly.RAST.CDS.2028_mRNA) or (bin51.fa_assembly.RAST.CDS.2029 and bin51.fa_assembly.RAST.CDS.2029_mRNA)

3. Butyrate transport via proton symport, reversible
   H+ [extracellular space] + Butyrate [extracellular space] ⇌ H+ [cytosol] + Butyrate [cytosol]
   Genes: bin51.fa_assembly.RAST.CDS.905 and bin51.fa_assembly.RAST.CDS.905_mRNA

4. Proton sodium antiport
   H+ [cytosol] + Na+ [extracellular space] ⇌ H+ [extracellular space] + Na+ [cytosol]
   Genes: bin51.fa_assembly.RAST.CDS.2427 and bin51.fa_assembly.RAST.CDS.1191_mRNA and bin51.fa_assembly.RAST.CDS.2427_mRNA and bin51.fa_assembly.RAST.CDS.1191

5. phosphate transport in/out via three Na+ symporter, EC 2.A.58.-.-
   Phosphate [extracellular space] + 3 Na+ [extracellular space] → Phosphate [cytosol] + 3 Na+ [cytosol]
   Genes: bin51.fa_assembly.RAST.CDS.652 and bin51.fa_assembly.RAST.CDS.652_mRNA

6. pyruvate reversible transport via proton symport
   Pyruvate [extracellular space] + H+ [extracellular space] ⇌ Pyruvate [cytosol] + H+ [cytosol]

7. Ammonia transport via diffusion
   NH3 [extracellular space] ⇌ NH3 [cytosol]

8. acetate reversible transport via proton symport, EC 2.A.1.13.-
   Acetate [extracellular space] + H+ [extracellular space] ⇌ Acetate [cytosol] + H+ [cytosol]

9. O2 transport via diffusion
   O2 [extracellular space] → O2 [cytosol]

10. sulfite transport via diffusion (extracellular to periplasm)
   Sulfite [cytosol] ⇌ Sulfite [extracellular space]

11. NADP transporter
   NADP [extracellular space] → NADP [cytosol]